output_orthofinder_from_UTI89 (PaulineGHG/aucomana): oleate beta-oxidation
Organism: an organism or community that the file does not name
31 reactions and 12 genes.

1. putative enzyme (RXN-11662)
   (S)-3-hydroxybutanoyl-CoA + NAD+ ⇌ acetoacetyl-CoA + NADH + H+  (cytosol)
   Genes: (LF82_0619) or (LF82_0614)

2. acetyl-CoA acetyltransferase (ACETYL-COA-ACETYLTRANSFER-RXN)
   2 acetyl-CoA ⇌ CoA + acetoacetyl-CoA  (cytosol)
   Genes: (LF82_3647) or (LF82_0186) or (LF82_0613) or (LF82_0618)

3. (S)-3-hydroxybutanoyl-CoA dehydrogenase (RXN-11667)
   (S)-3-hydroxybutanoyl-CoA ⇌ H2O + crotonyl-CoA  (cytosol)
   Genes: LF82_709

4. putative crotonase (RXN-12567)
   (2E)-hexenoyl-CoA + H2O → (S)-3-hydroxyhexanoyl-CoA  (cytosol)
   Genes: (LF82_709) or (LF82_0614)

5. putative enzyme (RXN-12570)
   (S)-3-hydroxyhexanoyl-CoA + NAD+ ⇌ 3-oxohexanoyl-CoA + NADH + H+  (cytosol)
   Genes: (LF82_0619) or (LF82_0614)

6. acetyl-CoA acetyltransferase (RXN-12565)
   butanoyl-CoA + acetyl-CoA ⇌ 3-oxohexanoyl-CoA + CoA  (cytosol)
   Genes: (LF82_3647) or (LF82_0186) or (LF82_0613) or (LF82_0618)

7. putative crotonase (RXN-13616)
   (2E)-dec-2-enoyl-CoA + H2O → (S)-3-hydroxydecanoyl-CoA  (cytosol)
   Genes: (LF82_709) or (LF82_0614)

8. putative enzyme (RXN-12490)
   (S)-3-hydroxydecanoyl-CoA + NAD+ → 3-oxodecanoyl-CoA + NADH + H+  (cytosol)
   Genes: (LF82_0619) or (LF82_0614)

9. acetyl-CoA acetyltransferase (RXN-13617)
   3-oxodecanoyl-CoA + CoA → octanoyl-CoA + acetyl-CoA  (cytosol)
   Genes: (LF82_0186) or (LF82_0613) or (LF82_0618)

10. putative crotonase (RXN-20678)
   (2E)-oct-2-enoyl-CoA + H2O → (S)-3-hydroxyoctanoyl-CoA  (cytosol)
   Genes: (LF82_709) or (LF82_0614)

11. putative enzyme (RXN-20679)
   (S)-3-hydroxyoctanoyl-CoA + NAD+ → 3-oxooctanoyl-CoA + NADH + H+  (cytosol)
   Genes: (LF82_0619) or (LF82_0614)

12. hexanoyl-CoA C-acyltransferase (RXN-14277)
   CoA + 3-oxooctanoyl-CoA → hexanoyl-CoA + acetyl-CoA  (cytosol)
   Genes: (LF82_0186) or (LF82_0613) or (LF82_0618)

13. long chain fatty acid CoA-ligase (RXN-9644)
   oleate + CoA + ATP → oleoyl-CoA + AMP + diphosphate  (cytosol)
   Genes: (LF82_0615) or (LF82_3120)

14. putative acyl-CoA dehydrogenase (RXN-17775)
   oleoyl-CoA + an oxidized electron-transfer flavoprotein + H+ → (2E,9Z)-octadecenoyl-CoA + a reduced electron-transfer flavoprotein  (cytosol)
   Genes: (LF82_0616) or (LF82_0056)

15. putative crotonase (RXN-17776)
   (2E,9Z)-octadecenoyl-CoA + H2O → (S)-3-hydroxy-(9Z)-octadecenoyl-CoA  (cytosol)
   Genes: (LF82_709) or (LF82_0614)

16. putative enzyme (RXN-17777)
   NAD+ + (S)-3-hydroxy-(9Z)-octadecenoyl-CoA → NADH + H+ + 3-oxo-(9Z)-octadecenoyl-CoA  (cytosol)
   Genes: (LF82_0619) or (LF82_0614)

17. acetyl-CoA acetyltransferase (RXN-17778)
   3-oxo-(9Z)-octadecenoyl-CoA + CoA → (7Z)-hexadecenoyl-CoA + acetyl-CoA  (cytosol)
   Genes: (LF82_0186) or (LF82_0613) or (LF82_0618)

18. putative acyl-CoA dehydrogenase (RXN-17779)
   (7Z)-hexadecenoyl-CoA + an oxidized electron-transfer flavoprotein + H+ → (2E,7Z)-hexadecenoyl-CoA + a reduced electron-transfer flavoprotein  (cytosol)
   Genes: (LF82_0616) or (LF82_0056)

19. putative crotonase (RXN-17780)
   (2E,7Z)-hexadecenoyl-CoA + H2O → (S)-3-hydroxy-(7Z)-hexadecenoyl-CoA  (cytosol)
   Genes: (LF82_709) or (LF82_0614)

20. putative enzyme (RXN-17781)
   (S)-3-hydroxy-(7Z)-hexadecenoyl-CoA + NAD+ → 3-oxo-(7Z)-hexadecenoyl-CoA + NADH + H+  (cytosol)
   Genes: (LF82_0619) or (LF82_0614)

21. acetyl-CoA acetyltransferase (RXN-17782)
   3-oxo-(7Z)-hexadecenoyl-CoA + CoA → (5Z)-tetradecenoyl-CoA + acetyl-CoA  (cytosol)
   Genes: (LF82_0186) or (LF82_0613) or (LF82_0618)

22. putative acyl-CoA dehydrogenase (RXN-17783)
   (5Z)-tetradecenoyl-CoA + an oxidized electron-transfer flavoprotein + H+ → (2E,5Z)-tetradecenoyl-CoA + a reduced electron-transfer flavoprotein  (cytosol)
   Genes: (LF82_0616) or (LF82_0056)

23. multifunctional protein; 3-hydroxyacyl-CoA dehydrogenase (RXN0-5391)
   (2E,5Z)-tetradecenoyl-CoA ⇌ (3E,5Z)-tetradeca-3,5-dienoyl-CoA  (cytosol)
   Genes: LF82_0614

24. Acyl-CoA thioesterase II (RXN0-5390)
   (3E,5Z)-tetradeca-3,5-dienoyl-CoA + H2O → H+ + (3E,5Z)-tetradecadienoate + CoA  (cytosol)
   Genes: LF82_2243

25. putative crotonase (RXN0-5393)
   (2E,5Z)-tetradecenoyl-CoA + H2O → (S)-3-hydroxy-(5Z)-tetradecenoyl-CoA  (cytosol)
   Genes: (LF82_709) or (LF82_0614)

26. putative enzyme (RXN-14393)
   (S)-3-hydroxy-(5Z)-tetradecenoyl-CoA + NAD+ → 3-oxo-(5Z)-tetradecenoyl-CoA + NADH + H+  (cytosol)
   Genes: (LF82_0619) or (LF82_0614)

27. acetyl-CoA acetyltransferase (RXN-14394)
   3-oxo-(5Z)-tetradecenoyl-CoA + CoA → (3Z)-dodec-3-enoyl-CoA + acetyl-CoA  (cytosol)
   Genes: (LF82_0186) or (LF82_0613) or (LF82_0618)

28. multifunctional protein; 3-hydroxyacyl-CoA dehydrogenase (RXN-7931)
   (3Z)-dodec-3-enoyl-CoA ⇌ (2E)-dodec-2-enoyl-CoA  (cytosol)
   Genes: LF82_0614

29. putative crotonase (RXN-20675)
   (2E)-dodec-2-enoyl-CoA + H2O → (S)-3-hydroxydodecanoyl-CoA  (cytosol)
   Genes: (LF82_709) or (LF82_0614)

30. putative enzyme (RXN-20676)
   (S)-3-hydroxydodecanoyl-CoA + NAD+ → 3-oxododecanoyl-CoA + NADH + H+  (cytosol)
   Genes: (LF82_0619) or (LF82_0614)

31. decanoyl-CoA C-acyltransferase (RXN-14274)
   3-oxododecanoyl-CoA + CoA → decanoyl-CoA + acetyl-CoA  (cytosol)
   Genes: (LF82_0186) or (LF82_0613) or (LF82_0618)

Genes: LF82_3647, LF82_0186, LF82_0613, LF82_0618, LF82_0619, LF82_0614, LF82_709, LF82_0616, LF82_0056, LF82_0615, LF82_3120, LF82_2243